Pathway: Anthocyanin biosynthesis - Oryza sativa japonica (Japanese rice) (RAPDB)
KEGG pathway dosa00942
Organism: Oryza sativa japonica (Japanese rice) (RAPDB) (Eukaryotes > Plants > Monocots > Grass family)
The steps and any description are KEGG's general ones. This genome's genes are matched to them by orthology.
Class: Metabolism > Biosynthesis of other secondary metabolites

Anthocyanidins (aglycones) and anthocyanins (glycosides) are common plant pigments and belong to a structural subclass of flavonoids characterized by a 2-phenylbenzopyrylium unit. They are derived along the flavonoid modification pathways and further separated into three types, pelargonidin, cyanidin, and delphinidin, due to the different number of hydroxyl groups in the phenyl group.

Reactions
* Pelargonidin => Pelargonidin 3-O-glucoside. Pelargonidin + UDP-glucose <=> Pelargonidin 3-O-glucoside + UDP (R06534, EC 2.4.1.115). Catalysed by anthocyanidin 3-O-glucosyltransferase: Os06g0192100, Os07g0148200.
* Cyanidin => Cyanidin 3-O-glucoside. Cyanidin + UDP-glucose <=> Cyanidin 3-O-glucoside + UDP (R06535, EC 2.4.1.115). Catalysed by anthocyanidin 3-O-glucosyltransferase: Os06g0192100, Os07g0148200.
* Delphinidin => Delphinidin 3-O-glucoside. Delphinidin + UDP-glucose <=> Delphinidin 3-O-glucoside + UDP (R06536, EC 2.4.1.115). Catalysed by anthocyanidin 3-O-glucosyltransferase: Os06g0192100, Os07g0148200.
